One subsystem of Aliivibrio_sp_S50_bc45_testmultiplegenomes (TheMEMOLab/SalmonMicrobialGenomeAtlas_SMGA), a genome-scale metabolic model of an organism or community that the file does not name: 15 reactions and 14 genes.
The model file names no subsystems; reactions are grouped by the subsystem or pathway that their identifiers have in BiGG, VMH, KEGG or MetaCyc, so a group may be only a fragment of its pathway.

reaction | equation | compartment | EC | gene rule | PMID
1 5 phospho D ribosyl ATP diphosphate phospho alpha D ribosyl transferase | ATP + 5-Phospho-alpha-D-ribose 1-diphosphate → H+ + Diphosphate + 1-(5-Phosphoribosyl)-ATP | cytosol | 2.4.2.17 | Aliivibrio_sp._S50_bc45__testmultiplegenomes.RAST.CDS.1567 | -
Phosphoribosyl ATP pyrophosphohydrolase | H2O + 1-(5-Phosphoribosyl)-ATP → 2 H+ + Diphosphate + 1-(5-Phosphoribosyl)-AMP | cytosol | 3.6.1.31 | Aliivibrio_sp._S50_bc45__testmultiplegenomes.RAST.CDS.1574 | -
1 5 phospho D ribosyl AMP 1 6 hydrolase | H2O + 1-(5-Phosphoribosyl)-AMP ⇌ 1-(5-Phosphoribosyl)-5-[(5-phosphoribosylamino)methylideneamino]imidazole-4-carboxamide | cytosol | 3.5.4.19 | Aliivibrio_sp._S50_bc45__testmultiplegenomes.RAST.CDS.1574 | -
N 5 Phospho D ribosylformimino 5 amino 1 5 phospho D ribosyl 4 imidazolecarboxamide ketol isomerase | H+ + 1-(5-Phosphoribosyl)-5-[(5-phosphoribosylamino)methylideneamino]imidazole-4-carboxamide ⇌ 5-[(5-phospho-1-deoxyribulos-1-ylamino)methylideneamino]-1-(5-phosphoribosyl)imidazole-4-carboxamide | cytosol | 5.3.1.16 | Aliivibrio_sp._S50_bc45__testmultiplegenomes.RAST.CDS.1572 | -
R04558 | L-Glutamine + 5-[(5-phospho-1-deoxyribulos-1-ylamino)methylideneamino]-1-(5-phosphoribosyl)imidazole-4-carboxamide → 2 H+ + L-Glutamate + D-erythro-1-(Imidazol-4-yl)glycerol 3-phosphate + 5-Amino-1-(5-Phospho-D-ribosyl)imidazole-4-carboxamide | cytosol | 2.4.2.-, 4.1.3.-, 4.3.2.10 | Aliivibrio_sp._S50_bc45__testmultiplegenomes.RAST.CDS.1571 or Aliivibrio_sp._S50_bc45__testmultiplegenomes.RAST.CDS.1573 | -
D erythro 1 Imidazol 4 ylglycerol 3 phosphate hydro lyase | D-erythro-1-(Imidazol-4-yl)glycerol 3-phosphate → H2O + 3-(Imidazol-4-yl)-2-oxopropyl phosphate | cytosol | 4.2.1.19 | Aliivibrio_sp._S50_bc45__testmultiplegenomes.RAST.CDS.1570 | -
5 Amino 2 oxopentanoate 2 oxoglutarate aminotransferase | 2-Oxoglutarate + L-Histidinol phosphate ⇌ L-Glutamate + 3-(Imidazol-4-yl)-2-oxopropyl phosphate | cytosol | 2.6.1.9 | Aliivibrio_sp._S50_bc45__testmultiplegenomes.RAST.CDS.1569 | -
N Formimino L glutamate formiminohydrolase | L-Glutamate + Formamide → H2O + N-Formimidoyl-L-glutamate | cytosol | 3.5.3.8 | Aliivibrio_sp._S50_bc45__testmultiplegenomes.RAST.CDS.3128 | -
4 imidazolone 5 propanoate amidohydrolase | H2O + H+ + 4-Imidazolone-5-propanoate → N-Formimidoyl-L-glutamate | cytosol | 3.5.2.7 | Aliivibrio_sp._S50_bc45__testmultiplegenomes.RAST.CDS.3127 | -
4 5 Dihydro 4 oxo 5 imidazolepropanoate hydro lyase | H+ + 4-Imidazolone-5-propanoate ⇌ H2O + Urocanate | cytosol | 4.2.1.49 | Aliivibrio_sp._S50_bc45__testmultiplegenomes.RAST.CDS.3129 | -
L Histidinol phosphate phosphohydrolase | H2O + L-Histidinol phosphate → Phosphate + L-Histidinol | cytosol | 3.1.3.15 | Aliivibrio_sp._S50_bc45__testmultiplegenomes.RAST.CDS.1570 | -
L Histidinol NAD plus oxidoreductase | Nicotinamide adenine dinucleotide + L-Histidinol ⇌ H+ + Nicotinamide adenine dinucleotide - reduced + histl_L | cytosol | 1.1.1.23 | Aliivibrio_sp._S50_bc45__testmultiplegenomes.RAST.CDS.1568 | -
L histidinal NAD plus oxidoreductase | H2O + Nicotinamide adenine dinucleotide + histl_L → 2 H+ + Nicotinamide adenine dinucleotide - reduced + L-Histidine | cytosol | 1.1.1.23 | Aliivibrio_sp._S50_bc45__testmultiplegenomes.RAST.CDS.1568 | -
L histidine ammonia lyase urocanate forming | L-Histidine → Ammonium + Urocanate | cytosol | 4.3.1.3 | Aliivibrio_sp._S50_bc45__testmultiplegenomes.RAST.CDS.3130 | -
Imidazole acetaldehyde NAD plus oxidoreductase | H2O + Nicotinamide adenine dinucleotide + Imidazole-4-acetaldehyde → 2 H+ + Nicotinamide adenine dinucleotide - reduced + Imidazole-4-acetate | cytosol | 1.2.1.3 | Aliivibrio_sp._S50_bc45__testmultiplegenomes.RAST.CDS.2385 or Aliivibrio_sp._S50_bc45__testmultiplegenomes.RAST.CDS.1652 | -

Genes: Aliivibrio_sp._S50_bc45__testmultiplegenomes.RAST.CDS.1567, Aliivibrio_sp._S50_bc45__testmultiplegenomes.RAST.CDS.1568, Aliivibrio_sp._S50_bc45__testmultiplegenomes.RAST.CDS.3130, Aliivibrio_sp._S50_bc45__testmultiplegenomes.RAST.CDS.3128, Aliivibrio_sp._S50_bc45__testmultiplegenomes.RAST.CDS.3127, Aliivibrio_sp._S50_bc45__testmultiplegenomes.RAST.CDS.3129, Aliivibrio_sp._S50_bc45__testmultiplegenomes.RAST.CDS.1570, Aliivibrio_sp._S50_bc45__testmultiplegenomes.RAST.CDS.1569, Aliivibrio_sp._S50_bc45__testmultiplegenomes.RAST.CDS.1574, Aliivibrio_sp._S50_bc45__testmultiplegenomes.RAST.CDS.2385, Aliivibrio_sp._S50_bc45__testmultiplegenomes.RAST.CDS.1652, Aliivibrio_sp._S50_bc45__testmultiplegenomes.RAST.CDS.1571, Aliivibrio_sp._S50_bc45__testmultiplegenomes.RAST.CDS.1573, Aliivibrio_sp._S50_bc45__testmultiplegenomes.RAST.CDS.1572

Subsystem: Histidine metabolism